One subsystem of bin50.mdl (vicru93/Community-scale-metabolic-modelling-in-AD), a genome-scale metabolic model of an organism or community that the file does not name: 3 reactions and 3 genes.
The model file names no subsystems; reactions are grouped by the subsystem or pathway that their identifiers have in BiGG, VMH, KEGG or MetaCyc, so a group may be only a fragment of its pathway.

- FADH2 + Ubiquinone-8 => FAD + H+ + Ubiquinol-8 in the cytosol. succinate dehyrdogenase, encoded by bin50.fa_assembly.RAST.CDS.990 and bin50.fa_assembly.RAST.CDS.990_mRNA.
- NADH + H+ + Menaquinone 8 => NAD + Menaquinol 8 in the cytosol. NADH dehydrogenase (menaquinone-8 & 0 protons) (EC 1.6.5.3), encoded by bin50.fa_assembly.RAST.CDS.1757.
- NADH + H+ + 2-Demethylmenaquinone 8 => NAD + 2-Demethylmenaquinol 8 in the cytosol. quinone reductase (EC 1.6.5.3, 1.6.5.2), encoded by bin50.fa_assembly.RAST.CDS.1757.

Genes: bin50.fa_assembly.RAST.CDS.990, bin50.fa_assembly.RAST.CDS.990_mRNA, bin50.fa_assembly.RAST.CDS.1757

Subsystem: Oxidative Phosphorylation